One subsystem of NT5007 (franciscozorrilla/melanie_screen_GEMs), a genome-scale metabolic model of an organism or community that the file does not name: 148 reactions and 100 genes.
The model file names no subsystems; reactions are grouped by the subsystem or pathway that their identifiers have in BiGG, VMH, KEGG or MetaCyc, so a group may be only a fragment of its pathway.

1. 2  hydroxymethyl phenol transport inout via proton symport
   H+ [extracellular space] + 2 Hydroxymethyl phenol [extracellular space] <=> H+ [cytosol] + 2 Hydroxymethyl phenol [cytosol]

2. 2 Phosphoglycolate transport inout via proton symport
   H+ [extracellular space] + 2-Phosphoglycolate [extracellular space] <=> 2-Phosphoglycolate [cytosol] + H+ [cytosol]

3. 3  AMP transport inout via proton symport
   3'-AMP [extracellular space] + H+ [extracellular space] <=> H+ [cytosol] + 3'-AMP [cytosol]

4. 3  CMP transport in via proton symport
   3'-cmp [extracellular space] + H+ [extracellular space] <=> H+ [cytosol] + 3'-cmp [cytosol]

5. Guanosine 3  phsophate transport inout via proton symport
   3'-GMP [extracellular space] + H+ [extracellular space] <=> H+ [cytosol] + 3'-GMP [cytosol]

6. 3  UMP transport in via proton symport
   3'-UMP [extracellular space] + H+ [extracellular space] <=> H+ [cytosol] + 3'-UMP [cytosol]

7. 4-hydroxy-L-threonine transport
   4-Hydroxy-L-threonine [extracellular space] <=> 4-Hydroxy-L-threonine [periplasm]

8. 5 Methylthio D ribose transport inout via proton symport
   5-Methylthio-D-ribose [extracellular space] + H+ [extracellular space] <=> 5-Methylthio-D-ribose [cytosol] + H+ [cytosol]

9. L arabinitol transport via passive diffusion
   L Arabinitol [extracellular space] <=> L Arabinitol [cytosol]

10. 4 aminobenzoate extracellular to cytosol
   4-Aminobenzoate [extracellular space] <=> 4-Aminobenzoate [cytosol]

11. N-Acetyl-D-glucosamine transport via PEP:Pyr PTS
   Phosphoenolpyruvate [cytosol] + N-Acetyl-D-glucosamine [extracellular space] => N-Acetyl-D-glucosamine 6-phosphate [cytosol] + Pyruvate [cytosol]
   Genes: NZ_WBOA01000001_1_194 and NZ_WBOA01000001_1_195

12. L-alanine transport via ABC system
   ATP [cytosol] + H2O [cytosol] + L-Alanine [extracellular space] => ADP [cytosol] + L-Alanine [cytosol] + H+ [cytosol] + Phosphate [cytosol]
   Genes: NZ_WBOA01000001_1_1

13. L-arabinose transport via ABC system, EC 3.6.3.17
   ATP [cytosol] + H2O [cytosol] + L-Arabinose [extracellular space] => ADP [cytosol] + L-Arabinose [cytosol] + H+ [cytosol] + Phosphate [cytosol]
   Genes: NZ_WBOA01000004_1_31 and NZ_WBOA01000004_1_32

14. L-arabinose transport via proton symport
   L-Arabinose [extracellular space] + H+ [extracellular space] <=> L-Arabinose [cytosol] + H+ [cytosol]
   Genes: NZ_WBOA01000002_1_419 or NZ_WBOA01000002_1_60

15. Arbutin transport via PEPPyr PTS
   Phosphoenolpyruvate [cytosol] + Arbutin [extracellular space] => Arbutin 6-phosphate [cytosol] + Pyruvate [cytosol]
   Genes: NZ_WBOA01000001_1_194 and NZ_WBOA01000001_1_195 and NZ_WBOA01000003_1_41

16. L-aspartate transport via ABC system, EC 3.6.3.21
   ATP [cytosol] + H2O [cytosol] + L-Aspartate [extracellular space] => ADP [cytosol] + L-Aspartate [cytosol] + H+ [cytosol] + Phosphate [cytosol]
   Genes: NZ_WBOA01000004_1_7

17. Butanesulfonate transport via ABC system
   ATP [cytosol] + H2O [cytosol] + Butanesulfonate [extracellular space] => ADP [cytosol] + H+ [cytosol] + Phosphate [cytosol] + Butanesulfonate [cytosol]
   Genes: NZ_WBOA01000001_1_446

18. Calcium efflux  via ABC system, EC 3.6.3, 3.6.3.8
   ATP [cytosol] + Calcium [cytosol] + H2O [cytosol] => ADP [cytosol] + H+ [cytosol] + Phosphate [cytosol] + Calcium [extracellular space]
   Genes: NZ_WBOA01000001_1_32

19. Cadmium transport out via ABC system, EC 3.6.3.46
   ATP [cytosol] + Cadmium [cytosol] + H2O [cytosol] => ADP [cytosol] + H+ [cytosol] + Phosphate [cytosol] + Cadmium [extracellular space]
   Genes: NZ_WBOA01000001_1_573

20. Cadminum transport out via antiport
   Cadmium [cytosol] + H+ [extracellular space] + Potassium [extracellular space] => H+ [cytosol] + Potassium [cytosol] + Cadmium [extracellular space]
   Genes: NZ_WBOA01000002_1_81

21. Cellobiose transport via ATP transporter
   ATP [cytosol] + H2O [cytosol] + Cellobiose [extracellular space] => ADP [cytosol] + H+ [cytosol] + Phosphate [cytosol] + Cellobiose [cytosol]
   Genes: NZ_WBOA01000001_1_818 and NZ_WBOA01000004_1_7

22. Cellobiose transport via PEP:Pyr PTS
   Phosphoenolpyruvate [cytosol] + Cellobiose [extracellular space] => Pyruvate [periplasm] + 6pgg c [cytosol]
   Genes: NZ_WBOA01000002_1_495

23. Choline transport via ABC system
   ATP [cytosol] + H2O [cytosol] + Choline [extracellular space] => ADP [cytosol] + Choline [cytosol] + H+ [cytosol] + Phosphate [cytosol]
   Genes: NZ_WBOA01000001_1_909 or (NZ_WBOA01000001_1_908 and NZ_WBOA01000001_1_909)

24. Choline sulfate transport in via ABC system
   ATP [cytosol] + H2O [cytosol] + Choline sulfate [extracellular space] => ADP [cytosol] + H+ [cytosol] + Phosphate [cytosol] + Choline sulfate [cytosol]
   Genes: NZ_WBOA01000001_1_909

25. Chloride transport via proton antiport (2:1) (periplasm)
   H+ [cytosol] + 2 Chloride [extracellular space] <=> 2 Chloride [cytosol] + H+ [extracellular space]

26. COAt
   CoA [extracellular space] <=> CoA [cytosol]

27. L-carnitine transport via ABC system
   ATP [cytosol] + H2O [cytosol] + L-Carnitine [extracellular space] => ADP [cytosol] + L-Carnitine [cytosol] + H+ [cytosol] + Phosphate [cytosol]
   Genes: NZ_WBOA01000001_1_909 or (NZ_WBOA01000001_1_908 and NZ_WBOA01000001_1_909)

28. L cystine transport via ABC system
   ATP [cytosol] + H2O [cytosol] + L-Cystathionine [extracellular space] => ADP [cytosol] + L-Cystathionine [cytosol] + H+ [cytosol] + Phosphate [cytosol]

29. D-alanine transport via proton symport
   D-Alanine [extracellular space] + H+ [extracellular space] <=> D-Alanine [cytosol] + H+ [cytosol]
   Genes: NZ_WBOA01000001_1_1 or NZ_WBOA01000002_1_303 or NZ_WBOA01000003_1_6

30. Dodecanoate transport via proton symport
   Dodecanoate (n-C12:0) [periplasm] + H+ [periplasm] => Dodecanoate (n-C12:0) [cytosol] + H+ [cytosol]

31. Dextrin transport in via proton symport
   H+ [extracellular space] + Dextrin [extracellular space] => H+ [cytosol] + Dextrin [cytosol]

32. Dipeptide transport via ABC system  cgly
   ATP [cytosol] + H2O [cytosol] + Cys-Gly [extracellular space] => ADP [cytosol] + Cys-Gly [cytosol] + H+ [cytosol] + Phosphate [cytosol]
   Genes: NZ_WBOA01000001_1_772

33. D-serine transport via proton symport
   H+ [extracellular space] + D-Serine [extracellular space] <=> H+ [cytosol] + D-Serine [cytosol]
   Genes: NZ_WBOA01000001_1_1 or NZ_WBOA01000002_1_303 or NZ_WBOA01000003_1_6

34. Iron (II) transport via ABC system
   ATP [cytosol] + H2O [cytosol] + Fe2+ [extracellular space] => ADP [cytosol] + Fe2+ [cytosol] + H+ [cytosol] + Phosphate [cytosol]
   Genes: NZ_WBOA01000001_1_436 or NZ_WBOA01000003_1_20 or NZ_WBOA01000003_1_57 or NZ_WBOA01000003_1_98

35. Iron (III) transport via ABC system, EC 3.6.3.30
   ATP [cytosol] + H2O [cytosol] + Fe3+ [extracellular space] => ADP [cytosol] + Fe3+ [cytosol] + H+ [cytosol] + Phosphate [cytosol]
   Genes: NZ_WBOA01000001_1_728 or NZ_WBOA01000003_1_20

36. Folate transport via proton simport
   H+ [extracellular space] + Folate [extracellular space] <=> H+ [cytosol] + Folate [cytosol]

37. D-fructose transport via PEP:Pyr PTS
   Phosphoenolpyruvate [cytosol] + D-Fructose [extracellular space] => D-Fructose 1-phosphate [cytosol] + Pyruvate [cytosol]
   Genes: NZ_WBOA01000003_1_70 or (NZ_WBOA01000001_1_194 and NZ_WBOA01000001_1_195 and NZ_WBOA01000003_1_70) or (NZ_WBOA01000001_1_1032 and NZ_WBOA01000001_1_194 and NZ_WBOA01000001_1_195 and NZ_WBOA01000002_1_289)

38. Fumarate reversible transport via symport
   Fumarate [extracellular space] + H+ [extracellular space] <=> Fumarate [cytosol] + H+ [cytosol]

39. Galactomannan transport via ABC system
   ATP [cytosol] + H2O [cytosol] + Galactomannan(n=4 repeat units mannose, alpha-1,4 man) [extracellular space] => ADP [cytosol] + H+ [cytosol] + Phosphate [cytosol] + Galactomannan(n=4 repeat units mannose, alpha-1,4 man) [cytosol]
   Genes: NZ_WBOA01000001_1_771

40. Galactomannan transport via ABC system
   ATP [cytosol] + H2O [cytosol] + Galactomannan(n=6 repeat units mannose, alpha-1,4 man) [extracellular space] => ADP [cytosol] + H+ [cytosol] + Phosphate [cytosol] + Galactomannan(n=6 repeat units mannose, alpha-1,4 man) [cytosol]
   Genes: NZ_WBOA01000001_1_771

41. D galactose transport in via proton symport
   D-Galactose [extracellular space] + H+ [extracellular space] => D-Galactose [cytosol] + H+ [cytosol]
   Genes: NZ_WBOA01000002_1_419

42. Galactitol transport via PEP:Pyr PTS
   Phosphoenolpyruvate [cytosol] + Galactitol [extracellular space] => Galactitol 1-phosphate [cytosol] + Pyruvate [cytosol]
   Genes: NZ_WBOA01000001_1_1052 and NZ_WBOA01000001_1_1054

43. D-glucosamine transport via PEP:Pyr PTS
   Phosphoenolpyruvate [cytosol] + D-Glucosamine [extracellular space] => D-Glucosamine 6-phosphate [cytosol] + Pyruvate [cytosol]
   Genes: (NZ_WBOA01000001_1_194 and NZ_WBOA01000001_1_195) or (NZ_WBOA01000003_1_1 and NZ_WBOA01000003_1_2 and NZ_WBOA01000003_1_3)

44. Gamma butyrobetaine transport in via ABC system
   ATP [cytosol] + H2O [cytosol] + Gamma-butyrobetaine [extracellular space] => ADP [cytosol] + Gamma-butyrobetaine [cytosol] + H+ [cytosol] + Phosphate [cytosol]
   Genes: NZ_WBOA01000001_1_909

45. D-glucose transport via ABC system, EC 3.6.3.17
   ATP [cytosol] + H2O [cytosol] + D-Glucose [extracellular space] => ADP [cytosol] + D-Glucose [cytosol] + H+ [cytosol] + Phosphate [cytosol]
   Genes: NZ_WBOA01000004_1_30

46. Glucomannan transport via ABC system
   ATP [cytosol] + H2O [cytosol] + Glucomannan (n=4 repeat units, glc beta-1,4 man) [extracellular space] => ADP [cytosol] + H+ [cytosol] + Phosphate [cytosol] + Glucomannan (n=4 repeat units, glc beta-1,4 man) [cytosol]
   Genes: NZ_WBOA01000001_1_771

47. Glucomannan transport via ABC system
   ATP [cytosol] + H2O [cytosol] + Glucomannan (n=6 repeat units, glc beta-1,4 man) [extracellular space] => ADP [cytosol] + H+ [cytosol] + Phosphate [cytosol] + Glucomannan (n=6 repeat units, glc beta-1,4 man) [cytosol]
   Genes: NZ_WBOA01000001_1_771

48. D gluconate transport via proton symport
   H+ [extracellular space] + D Gluconate [extracellular space] => H+ [cytosol] + D Gluconate [cytosol]

49. D-gluconate transport via proton symport, reversible
   D-Gluconate [extracellular space] + H+ [extracellular space] <=> D-Gluconate [cytosol] + H+ [cytosol]

50. D-glucose transport via PEP:Pyr PTS
   Phosphoenolpyruvate [cytosol] + D-Glucose [extracellular space] => D-Glucose 6-phosphate [cytosol] + Pyruvate [cytosol]
   Genes: NZ_WBOA01000003_1_106 or (NZ_WBOA01000001_1_194 and NZ_WBOA01000001_1_195 and NZ_WBOA01000003_1_106) or (NZ_WBOA01000003_1_1 and NZ_WBOA01000003_1_2 and NZ_WBOA01000003_1_3)

51. D-glucuronate transport via proton symport, reversible
   D-Glucuronate [extracellular space] + H+ [extracellular space] <=> D-Glucuronate [cytosol] + H+ [cytosol]

52. L-glutamine transport via ABC system, EC 3.6.3.21
   ATP [cytosol] + H2O [cytosol] + L-Glutamine [extracellular space] => ADP [cytosol] + L-Glutamine [cytosol] + H+ [cytosol] + Phosphate [cytosol]
   Genes: NZ_WBOA01000002_1_52 or (NZ_WBOA01000001_1_1017 and NZ_WBOA01000001_1_1018 and NZ_WBOA01000001_1_1020 and NZ_WBOA01000001_1_1021)

53. L-glutamate transport via ABC system, EC 3.6.3.21
   ATP [cytosol] + H2O [cytosol] + L-Glutamate [extracellular space] => ADP [cytosol] + L-Glutamate [cytosol] + H+ [cytosol] + Phosphate [cytosol]
   Genes: NZ_WBOA01000004_1_7 or (NZ_WBOA01000001_1_1003 and NZ_WBOA01000001_1_1004)

54. Na+/glutamate symport
   L-Glutamate [extracellular space] + Sodium [extracellular space] => L-Glutamate [cytosol] + Sodium [cytosol]
   Genes: NZ_WBOA01000004_1_12

55. Glycine transport via ABC system
   ATP [cytosol] + H2O [cytosol] + Glycine [periplasm] => ADP [cytosol] + Glycine [cytosol] + H+ [cytosol] + Phosphate [cytosol]
   Genes: NZ_WBOA01000001_1_446 or NZ_WBOA01000002_1_52

56. Glycine betaine transport via ABC system
   ATP [cytosol] + H2O [cytosol] + Glycine betaine [extracellular space] => ADP [cytosol] + Glycine betaine [cytosol] + H+ [cytosol] + Phosphate [cytosol]
   Genes: NZ_WBOA01000001_1_909 or (NZ_WBOA01000001_1_908 and NZ_WBOA01000001_1_909)

57. Glycine betaine transport via proton symport, reversible
   Glycine betaine [extracellular space] + H+ [extracellular space] <=> Glycine betaine [cytosol] + H+ [cytosol]

58. Sn-Glycerol 3-phosphate transport via ABC system, EC 3.6.3.20
   ATP [cytosol] + H2O [cytosol] + Glycerol 3-phosphate [extracellular space] => ADP [cytosol] + Glycerol 3-phosphate [cytosol] + H+ [cytosol] + Phosphate [cytosol]
   Genes: NZ_WBOA01000004_1_32 or (NZ_WBOA01000002_1_186 and NZ_WBOA01000002_1_189) or (NZ_WBOA01000002_1_458 and NZ_WBOA01000004_1_32)

59. Hydrogen transport
   H2 [cytosol] <=> H2 [extracellular space]

60. Hexadecanoate transport via proton symport
   H+ [periplasm] + Hexadecanoate (n-C16:0) [periplasm] => H+ [cytosol] + Hexadecanoate (n-C16:0) [cytosol]

61. Mercury transport
   Hg2+ [extracellular space] <=> Hg2+ [cytosol]

62. L-histidine transport via ABC system, EC 3.6.3.21
   ATP [cytosol] + H2O [cytosol] + L-Histidine [extracellular space] => ADP [cytosol] + H+ [cytosol] + L-Histidine [cytosol] + Phosphate [cytosol]
   Genes: NZ_WBOA01000004_1_7

63. Ydroxyphenylacetate transport in via proton symporter
   H+ [extracellular space] + 4-Hydroxyphenylacetate [extracellular space] <=> H+ [cytosol] + 4-Hydroxyphenylacetate [cytosol]

64. Hydroquinone transport inout via proton symport
   H+ [extracellular space] + Hydroquinone [extracellular space] <=> H+ [cytosol] + Hydroquinone [cytosol]

65. Indoleacetaldehyde transport  extracellular
   Indole 3 acetaldehyde [cytosol] <=> Indole 3 acetaldehyde [extracellular space]

66. L isoleucine reversible transport via proton symport
   H+ [extracellular space] + L-Isoleucine [extracellular space] <=> H+ [cytosol] + L-Isoleucine [cytosol]
   Genes: NZ_WBOA01000001_1_601

67. Inositol transport in via ABC transport
   ATP [cytosol] + H2O [cytosol] + Myo-Inositol [extracellular space] => ADP [cytosol] + H+ [cytosol] + Myo-Inositol [cytosol] + Phosphate [cytosol]
   Genes: NZ_WBOA01000004_1_30

68. Inositol transport in via proton symport
   H+ [extracellular space] + Myo-Inositol [extracellular space] <=> H+ [cytosol] + Myo-Inositol [cytosol]
   Genes: NZ_WBOA01000002_1_419

69. Lactose transport via PEP:Pyr PTS
   Phosphoenolpyruvate [cytosol] + Lactose [extracellular space] => Pyruvate [cytosol] + Lactose-6-phosphate [cytosol]
   Genes: NZ_WBOA01000002_1_67 and NZ_WBOA01000002_1_68

70. Lactose transport via ABC system (import)
   ATP [cytosol] + H2O [cytosol] + Lactose [extracellular space] => ADP [cytosol] + H+ [cytosol] + Lactose [cytosol] + Phosphate [cytosol]
   Genes: NZ_WBOA01000004_1_32

71. Cysteate transport via ABC system
   ATP [cytosol] + H2O [cytosol] + L-Cysteate [extracellular space] => ADP [cytosol] + H+ [cytosol] + Phosphate [cytosol] + L-Cysteate [cytosol]
   Genes: NZ_WBOA01000001_1_446

72. L leucine reversible transport via proton symport
   H+ [extracellular space] + L-Leucine [extracellular space] <=> H+ [cytosol] + L-Leucine [cytosol]
   Genes: NZ_WBOA01000001_1_601

73. L-leucine transport in via sodium symport
   L-Leucine [periplasm] + Sodium [periplasm] <=> L-Leucine [cytosol] + Sodium [cytosol]

74. Malate HNa lactate antiporter
   L-Lactate [cytosol] + Sodium [cytosol] + 2 H+ [extracellular space] + L-Malate [extracellular space] => 2 H+ [cytosol] + L-Malate [cytosol] + L-Lactate [extracellular space] + Sodium [extracellular space]

75. Maltose transport via ABC system, EC 3.6.3.19
   ATP [cytosol] + H2O [cytosol] + Maltose [extracellular space] => ADP [cytosol] + H+ [cytosol] + Maltose [cytosol] + Phosphate [cytosol]
   Genes: NZ_WBOA01000002_1_187 or NZ_WBOA01000004_1_30 or (NZ_WBOA01000001_1_615 and NZ_WBOA01000002_1_188) or (NZ_WBOA01000002_1_186 and NZ_WBOA01000002_1_187) or (NZ_WBOA01000002_1_186 and NZ_WBOA01000002_1_189)

76. MALTHPabc
   ATP [cytosol] + H2O [cytosol] + Maltoheptaose [extracellular space] => ADP [cytosol] + H+ [cytosol] + Maltoheptaose [cytosol] + Phosphate [cytosol]
   Genes: NZ_WBOA01000004_1_30

77. Maltohexaose transport via ABC system
   ATP [cytosol] + H2O [cytosol] + Maltohexaose [extracellular space] => ADP [cytosol] + H+ [cytosol] + Maltohexaose [cytosol] + Phosphate [cytosol]
   Genes: NZ_WBOA01000001_1_615 and NZ_WBOA01000002_1_188

78. Maltose transport via PEP:Pyr PTS
   Phosphoenolpyruvate [cytosol] + Maltose [extracellular space] => Maltose 6'-phosphate [cytosol] + Pyruvate [cytosol]
   Genes: NZ_WBOA01000001_1_194 and NZ_WBOA01000001_1_195

79. Maltotriose transport via ABC system, EC 3.6.3
   ATP [cytosol] + H2O [cytosol] + Maltotriose [extracellular space] => ADP [cytosol] + H+ [cytosol] + Maltotriose [cytosol] + Phosphate [cytosol]
   Genes: NZ_WBOA01000001_1_615 and NZ_WBOA01000002_1_188

80. MAN1P transport inout via proton symport
   H+ [extracellular space] + D-Mannose 1-phosphate [extracellular space] <=> H+ [cytosol] + D-Mannose 1-phosphate [cytosol]

81. Mannobiose transport via ABC transporter
   ATP [cytosol] + H2O [cytosol] + Mannobiose (beta-1,4) [extracellular space] => ADP [cytosol] + H+ [cytosol] + Phosphate [cytosol] + Mannobiose (beta-1,4) [cytosol]
   Genes: NZ_WBOA01000001_1_818

82. D-mannose transport via PEP:Pyr PTS
   Phosphoenolpyruvate [cytosol] + D-Mannose [extracellular space] => D-Mannose 6-phosphate [cytosol] + Pyruvate [cytosol]
   Genes: (NZ_WBOA01000001_1_194 and NZ_WBOA01000001_1_195 and NZ_WBOA01000002_1_255) or (NZ_WBOA01000003_1_1 and NZ_WBOA01000003_1_2 and NZ_WBOA01000003_1_3)

83. L-methionine transport via ABC system
   ATP [cytosol] + H2O [cytosol] + L-Methionine [extracellular space] => ADP [cytosol] + H+ [cytosol] + L-Methionine [cytosol] + Phosphate [cytosol]
   Genes: NZ_WBOA01000002_1_321 or (NZ_WBOA01000001_1_702 and NZ_WBOA01000001_1_703) or (NZ_WBOA01000001_1_702 and NZ_WBOA01000001_1_703 and NZ_WBOA01000001_1_704)

84. L methionine S oxide transport via ABC system
   ATP [cytosol] + H2O [cytosol] + L Methionine S oxide [extracellular space] => ADP [cytosol] + H+ [cytosol] + Phosphate [cytosol] + L Methionine S oxide [cytosol]
   Genes: NZ_WBOA01000002_1_321 or (NZ_WBOA01000001_1_702 and NZ_WBOA01000001_1_703)

85. L methionine R oxide transport via ABC system
   ATP [cytosol] + H2O [cytosol] + L methionine R oxide [extracellular space] => ADP [cytosol] + H+ [cytosol] + Phosphate [cytosol] + L methionine R oxide [cytosol]
   Genes: NZ_WBOA01000002_1_321 or (NZ_WBOA01000001_1_702 and NZ_WBOA01000001_1_703)

86. Magnesium transport via ABC system, EC 3.6.3.2
   ATP [cytosol] + H2O [cytosol] + Magnesium [extracellular space] => ADP [cytosol] + H+ [cytosol] + Magnesium [cytosol] + Phosphate [cytosol]
   Genes: NZ_WBOA01000001_1_696 or NZ_WBOA01000002_1_394

87. Magnesium transport in/out via permease (no H+)
   Magnesium [extracellular space] => Magnesium [cytosol]
   Genes: NZ_WBOA01000002_1_375

88. Manganese transport via ABC system, EC 3.6.3.35
   ATP [cytosol] + H2O [cytosol] + Mn2+ [extracellular space] => ADP [cytosol] + H+ [cytosol] + Mn2+ [cytosol] + Phosphate [cytosol]
   Genes: NZ_WBOA01000001_1_615 or NZ_WBOA01000001_1_728 or NZ_WBOA01000003_1_74 or (NZ_WBOA01000003_1_75 and NZ_WBOA01000003_1_76)

89. Mannitol transport via PEP:Pyr PTS
   Phosphoenolpyruvate [cytosol] + D-Mannitol [extracellular space] => D-Mannitol 1-phosphate [cytosol] + Pyruvate [cytosol]
   Genes: NZ_WBOA01000001_1_194 and NZ_WBOA01000001_1_195

90. Molybdate transport via ABC system, EC 3.6.3.29
   ATP [cytosol] + H2O [cytosol] + Molybdate [extracellular space] => ADP [cytosol] + H+ [cytosol] + Molybdate [cytosol] + Phosphate [cytosol]
   Genes: NZ_WBOA01000002_1_148

91. Methanesulfonate transport via ABC system
   ATP [cytosol] + H2O [cytosol] + Methanesulfonate [extracellular space] => ADP [cytosol] + H+ [cytosol] + Methanesulfonate [cytosol] + Phosphate [cytosol]
   Genes: NZ_WBOA01000001_1_446

92. Sodium proton antiporter (H:NA is 2)
   Sodium [cytosol] + 2 H+ [extracellular space] => 2 H+ [cytosol] + Sodium [extracellular space]
   Genes: NZ_WBOA01000002_1_297 or NZ_WBOA01000002_1_478

93. Active co2 transporter facilitator (periplasm)
   3 H+ [cytosol] + H2O [cytosol] + NADPH [cytosol] + CO2 [periplasm] + Plastoquinone [periplasm] => Bicarbonate [cytosol] + NADP+ [cytosol] + 3 H+ [periplasm] + Plastoquinol [periplasm]

94. Nickel transport via ABC system, EC 3.6.3.24
   ATP [cytosol] + H2O [cytosol] + Nickel [extracellular space] => ADP [cytosol] + H+ [cytosol] + Nickel [cytosol] + Phosphate [cytosol]
   Genes: NZ_WBOA01000001_1_703 or NZ_WBOA01000001_1_768 or NZ_WBOA01000002_1_318

95. Nitrate transport in via proton symport
   H+ [extracellular space] + Nitrate [extracellular space] => H+ [cytosol] + Nitrate [cytosol]

96. O-antigen unit (O5) translocase
   H+ [periplasm] + Undecaprenyl diphosphate galactose-rhamnose-mannose-abequose-acetyl [cytosol] => H+ [cytosol] + Undecaprenyl diphosphate galactose-rhamnose-mannose-abequose-acetyl [periplasm]

97. O-antigen unit (O5) translocase
   Undecaprenyl diphosphate galactose-rhamnose-mannose-abequose-acetyl [periplasm] => Undecaprenyl diphosphate galactose-rhamnose-mannose-abequose-acetyl [extracellular space]

98. Octadecanoate transport via proton symport
   H+ [periplasm] + Octadecanoate (n-C18:0) [periplasm] => H+ [cytosol] + Octadecanoate (n-C18:0) [cytosol]

99. Octadecenoate transport via proton symport
   H+ [periplasm] + Octadecenoate (n-C18:1) [periplasm] => H+ [cytosol] + Octadecenoate (n-C18:1) [cytosol]

100. Oxalate transport in via proton symport
   H+ [extracellular space] + Oxalate [extracellular space] => H+ [cytosol] + Oxalate [cytosol]

101. PACt2r
   H+ [extracellular space] + Phenylacetic acid [extracellular space] <=> H+ [cytosol] + Phenylacetic acid [cytosol]

102. Pdima translocase
   Phthiocerol dimycocerosate A (Mtb) [cytosol] => Phthiocerol dimycocerosate A (Mtb) [extracellular space]

103. L phenylalanine reversible transport via proton symport
   H+ [extracellular space] + L-Phenylalanine [extracellular space] <=> H+ [cytosol] + L-Phenylalanine [cytosol]

104. Phosphate transport via ABC system, EC 3.6.3.27
   ATP [cytosol] + H2O [cytosol] + Phosphate [extracellular space] => ADP [cytosol] + H+ [cytosol] + 2 Phosphate [cytosol]
   Genes: NZ_WBOA01000001_1_997 or (NZ_WBOA01000001_1_1000 and NZ_WBOA01000001_1_1001 and NZ_WBOA01000001_1_997 and NZ_WBOA01000001_1_999)

105. L-proline transport via ABC system
   ATP [cytosol] + H2O [cytosol] + L-Proline [extracellular space] => ADP [cytosol] + H+ [cytosol] + Phosphate [cytosol] + L-Proline [cytosol]
   Genes: NZ_WBOA01000001_1_593 or NZ_WBOA01000001_1_909 or (NZ_WBOA01000001_1_908 and NZ_WBOA01000001_1_909)

106. Putrescine transport via ABC system, EC 3.6.3.31
   ATP [cytosol] + H2O [cytosol] + Putrescine [extracellular space] => ADP [cytosol] + H+ [cytosol] + Phosphate [cytosol] + Putrescine [cytosol]
   Genes: NZ_WBOA01000001_1_615 or NZ_WBOA01000002_1_464

107. Agmatine/putrescine antiporter (periplasm)
   Putrescine [cytosol] + Agmatine [periplasm] <=> Agmatine [cytosol] + Putrescine [periplasm]
   Genes: NZ_WBOA01000002_1_160

108. QUINtex
   Quinate [extracellular space] <=> Quinate [periplasm]

109. Raffinose transport in via proton symport
   H+ [extracellular space] + Raffinose [extracellular space] => H+ [cytosol] + Raffinose [cytosol]

110. Riboflavin transport in via proton symport
   H+ [extracellular space] + Riboflavin [extracellular space] => H+ [cytosol] + Riboflavin [cytosol]
   Genes: NZ_WBOA01000001_1_657

111. L-rhamnose transport (ATP-dependent)
   ATP [cytosol] + H2O [cytosol] + L-Rhamnose [extracellular space] => ADP [cytosol] + H+ [cytosol] + Phosphate [cytosol] + L-Rhamnose [cytosol]
   Genes: NZ_WBOA01000001_1_769 and NZ_WBOA01000001_1_771 and NZ_WBOA01000001_1_772 and NZ_WBOA01000001_1_818

112. Salicin transport via PEP:Pyr PTS
   Phosphoenolpyruvate [cytosol] + Salicin [extracellular space] => Pyruvate [cytosol] + Salicin 6-phosphate [cytosol]
   Genes: NZ_WBOA01000001_1_194 and NZ_WBOA01000001_1_195 and NZ_WBOA01000003_1_41

113. L-serine transport via ABC system (periplasm)
   ATP [cytosol] + H2O [cytosol] + L-Serine [periplasm] => ADP [cytosol] + H+ [cytosol] + Phosphate [cytosol] + L-Serine [cytosol]
   Genes: NZ_WBOA01000001_1_446

114. L serine reversible transport via proton symport
   H+ [extracellular space] + L-Serine [extracellular space] <=> H+ [cytosol] + L-Serine [cytosol]
   Genes: NZ_WBOA01000002_1_303 or NZ_WBOA01000003_1_6

115. SKMt2
   H+ [extracellular space] + Shikimate [extracellular space] <=> H+ [cytosol] + Shikimate [cytosol]

116. Spermidine transport via ABC system, EC 3.6.3.31
   ATP [cytosol] + H2O [cytosol] + Spermidine [extracellular space] => ADP [cytosol] + H+ [cytosol] + Phosphate [cytosol] + Spermidine [cytosol]
   Genes: NZ_WBOA01000001_1_615 or NZ_WBOA01000002_1_464 or (NZ_WBOA01000001_1_263 and NZ_WBOA01000001_1_264 and NZ_WBOA01000001_1_265 and NZ_WBOA01000001_1_266)

117. Sulfur diffusion
   Sulfur [extracellular space] <=> Sulfur [cytosol]
   Genes: none (spontaneous)

118. Succinate efflux via proton symport
   H+ [cytosol] + Succinate [cytosol] => H+ [extracellular space] + Succinate [extracellular space]

119. Sucrose transport via PEP:Pyr PTS
   Phosphoenolpyruvate [cytosol] + Sucrose [extracellular space] => Pyruvate [cytosol] + Sucrose 6-phosphate [cytosol]
   Genes: NZ_WBOA01000003_1_18 or (NZ_WBOA01000001_1_194 and NZ_WBOA01000001_1_195) or (NZ_WBOA01000001_1_194 and NZ_WBOA01000001_1_195 and NZ_WBOA01000002_1_13)

120. Sucrose ABC transporter (periplasm)
   ATP [cytosol] + H2O [cytosol] + Sucrose [periplasm] => ADP [cytosol] + H+ [cytosol] + Phosphate [cytosol] + Sucrose [cytosol]
   Genes: NZ_WBOA01000004_1_30

121. Sulfate transport via ABC system, EC 3.6.3.25
   ATP [cytosol] + H2O [cytosol] + Sulfate [extracellular space] => ADP [cytosol] + H+ [cytosol] + Phosphate [cytosol] + Sulfate [cytosol]
   Genes: NZ_WBOA01000001_1_615 or NZ_WBOA01000002_1_148

122. Taurine transport via ABC system, EC 3.6.3.36
   ATP [cytosol] + H2O [cytosol] + Taurine [extracellular space] => ADP [cytosol] + H+ [cytosol] + Phosphate [cytosol] + Taurine [cytosol]
   Genes: NZ_WBOA01000001_1_446

123. Thiamine transport via ABC system
   ATP [cytosol] + H2O [cytosol] + Thiamin [extracellular space] => ADP [cytosol] + H+ [cytosol] + Phosphate [cytosol] + Thiamin [cytosol]
   Genes: NZ_WBOA01000002_1_148

124. Thymine transport inout via proton symport
   H+ [extracellular space] + Thymine [extracellular space] <=> H+ [cytosol] + Thymine [cytosol]

125. Trehalose  transport via ABC system
   ATP [cytosol] + H2O [cytosol] + Trehalose [extracellular space] => ADP [cytosol] + H+ [cytosol] + Phosphate [cytosol] + Trehalose [cytosol]
   Genes: NZ_WBOA01000004_1_30

126. Trehalose transport via PEP:Pyr PTS, EC 2.7.1.69
   Phosphoenolpyruvate [cytosol] + Trehalose [extracellular space] => Pyruvate [cytosol] + Alpha,alpha'-Trehalose 6-phosphate [cytosol]
   Genes: NZ_WBOA01000001_1_194 and NZ_WBOA01000001_1_195 and NZ_WBOA01000002_1_13

127. L tryptophan reversible transport via proton symport
   H+ [extracellular space] + L-Tryptophan [extracellular space] <=> H+ [cytosol] + L-Tryptophan [cytosol]

128. Thiosulfate transport via ABC system, EC 3.6.3.25
   ATP [cytosol] + H2O [cytosol] + Thiosulfate [extracellular space] => ADP [cytosol] + H+ [cytosol] + Phosphate [cytosol] + Thiosulfate [cytosol]
   Genes: NZ_WBOA01000001_1_615 or NZ_WBOA01000002_1_148

129. Tetradecanoate transport via proton symport
   H+ [periplasm] + Tetradecanoate (n-C14:0) [periplasm] => H+ [cytosol] + Tetradecanoate (n-C14:0) [cytosol]

130. L tyrosine reversible transport via proton symport
   H+ [extracellular space] + L-Tyrosine [extracellular space] <=> H+ [cytosol] + L-Tyrosine [cytosol]

131. Uracil transport in via proton symport
   H+ [extracellular space] + Uracil [extracellular space] => H+ [cytosol] + Uracil [cytosol]
   Genes: NZ_WBOA01000001_1_1059

132. Urate permease
   H+ [extracellular space] + Urate [extracellular space] <=> H+ [cytosol] + Urate [cytosol]
   Genes: NZ_WBOA01000002_1_179

133. L valine reversible transport via proton symport
   H+ [extracellular space] + L-Valine [extracellular space] <=> H+ [cytosol] + L-Valine [cytosol]
   Genes: NZ_WBOA01000001_1_601

134. Xanthine transport in via proton symport
   H+ [extracellular space] + Xanthine [extracellular space] => H+ [cytosol] + Xanthine [cytosol]
   Genes: NZ_WBOA01000002_1_179

135. D-xylose transport via ABC system
   ATP [cytosol] + H2O [cytosol] + D-Xylose [extracellular space] => ADP [cytosol] + H+ [cytosol] + Phosphate [cytosol] + D-Xylose [cytosol]
   Genes: NZ_WBOA01000001_1_446 or NZ_WBOA01000004_1_30 or (NZ_WBOA01000001_1_769 and NZ_WBOA01000001_1_771 and NZ_WBOA01000001_1_772)

136. D-xylose transport in via proton symport
   H+ [extracellular space] + D-Xylose [extracellular space] => H+ [cytosol] + D-Xylose [cytosol]
   Genes: NZ_WBOA01000002_1_419

137. Acetoin transport via ABC system
   ATP [cytosol] + H2O [cytosol] + R Acetoin [extracellular space] => ADP [cytosol] + H+ [cytosol] + Phosphate [cytosol] + R Acetoin [cytosol]
   Genes: NZ_WBOA01000001_1_446 and NZ_WBOA01000003_1_100

138. Acetoin efflux  via ABC system
   ATP [cytosol] + H2O [cytosol] + R Acetoin [cytosol] => ADP [cytosol] + H+ [cytosol] + Phosphate [cytosol] + R Acetoin [extracellular space]
   Genes: NZ_WBOA01000001_1_446 and NZ_WBOA01000003_1_100

139. Cobalt transport via ABC system
   ATP [cytosol] + H2O [cytosol] + Co2+ [extracellular space] => ADP [cytosol] + Co2+ [cytosol] + H+ [cytosol] + Phosphate [cytosol]
   Genes: NZ_WBOA01000002_1_335 or (NZ_WBOA01000001_1_58 and NZ_WBOA01000001_1_59) or (NZ_WBOA01000002_1_90 and NZ_WBOA01000002_1_91 and NZ_WBOA01000002_1_92)

140. Cobalt (Co+2) transport via diffusion (extracellular to cytoplasm)
   Co2+ [cytosol] <=> Co2+ [extracellular space]

141. Copper transport via ABC system, EC 3.6.3.4
   ATP [cytosol] + H2O [cytosol] + Cu2+ [extracellular space] => ADP [cytosol] + Cu2+ [cytosol] + H+ [cytosol] + Phosphate [cytosol]

142. Copper export via ATPase, EC 3.6.3.4
   ATP [cytosol] + Cu2+ [cytosol] + H2O [cytosol] => ADP [cytosol] + H+ [cytosol] + Phosphate [cytosol] + Cu2+ [extracellular space]
   Genes: NZ_WBOA01000002_1_426

143. Nitrite transport in via proton symport, reversible
   H+ [extracellular space] + Nitrite [extracellular space] <=> H+ [cytosol] + Nitrite [cytosol]

144. Nitrate transport in via nitrite antiport
   Nitrite [cytosol] + Nitrate [extracellular space] => Nitrate [cytosol] + Nitrite [extracellular space]

145. D-ribose transport via ABC system, EC 3.6.3.17
   ATP [cytosol] + H2O [cytosol] + D-Ribose [extracellular space] => ADP [cytosol] + H+ [cytosol] + Phosphate [cytosol] + D-Ribose [cytosol]
   Genes: NZ_WBOA01000001_1_446 or NZ_WBOA01000002_1_149 or NZ_WBOA01000003_1_83 or NZ_WBOA01000004_1_30 or (NZ_WBOA01000001_1_511 and NZ_WBOA01000001_1_512)

146. D ribose transport out via ABC system
   ATP [cytosol] + H2O [cytosol] + D-Ribose [cytosol] => ADP [cytosol] + H+ [cytosol] + Phosphate [cytosol] + D-Ribose [extracellular space]
   Genes: NZ_WBOA01000002_1_149

147. Zinc transport out via antiport
   Zinc [cytosol] + H+ [extracellular space] + Potassium [extracellular space] => H+ [cytosol] + Potassium [cytosol] + Zinc [extracellular space]
   Genes: NZ_WBOA01000002_1_81

148. Zinc transport via ABC system, EC 3.6.3.5
   ATP [cytosol] + H2O [cytosol] + Zinc [extracellular space] => ADP [cytosol] + H+ [cytosol] + Phosphate [cytosol] + Zinc [cytosol]
   Genes: NZ_WBOA01000001_1_514 or NZ_WBOA01000001_1_615 or NZ_WBOA01000003_1_74 or NZ_WBOA01000003_1_75 or (NZ_WBOA01000001_1_276 and NZ_WBOA01000003_1_75) or (NZ_WBOA01000003_1_75 and NZ_WBOA01000003_1_76)

Subsystem: Transport